One subsystem of AGORA2 Moraxella catarrhalis O35E, a genome-scale metabolic model of Moraxella catarrhalis O35E, version 2.01: 21 reactions and 24 genes.
Reactions are grouped by the subsystem they have in other AGORA2 strains.

1. Aldehyde Dehydrogenase (Acetaldehyde, NAD), EC 1.2.1.3, 1.2.1.5
   Acetaldehyde + H2O + NAD+ => Acetate + 2 H+ + NADH  (cytoplasm)
   Genes: EA1_RS02570 or EA1_RS02565 or WP_003669178.1

2. Enolase, EC 4.2.1.11
   D-Glycerate 2-phosphate <=> H2O + Phosphoenolpyruvate  (cytoplasm)
   Genes: 857571.5.1284_3.peg

3. Fructose-Bisphosphate Aldolase, EC 4.1.2.13
   D-Fructose 1,6-bisphosphate <=> Dihydroxyacetone phosphate + Glyceraldehyde 3-phosphate  (cytoplasm)
   Genes: 857571.5.999_5.peg

4. Triose-Phosphate Isomerase, EC 5.3.1.1
   Dihydroxyacetone phosphate <=> Glyceraldehyde 3-phosphate  (cytoplasm)
   Genes: 857571.5.1697_45.peg

5. Glyceraldehyde-3-Phosphate Dehydrogenase, EC 1.2.1.12, 1.2.1.59
   Glyceraldehyde 3-phosphate + NAD+ + phosphate <=> 3-Phospho-D-glyceroyl phosphate + H+ + NADH  (cytoplasm)
   Genes: 857571.5.661_11.peg

6. Diphosphoglyceromutase, EC 5.4.2.4
   3-Phospho-D-glyceroyl phosphate <=> 2,3-bisphosphonato-D-glycerate(5-) + H+  (cytoplasm)
   Genes: WP_003673424.1 or EA1_RS08045

7. D-Glyceraldehyde-3-phosphate:NADP+ oxidoreductase(phosphorylating), EC 1.2.1.13, 1.2.1.59
   Glyceraldehyde 3-phosphate + NADP+ + phosphate <=> 3-Phospho-D-glyceroyl phosphate + H+ + NADPH  (cytoplasm)
   Genes: 857571.5.1184_15.peg

8. Phosphoglycerate Kinase, EC 2.7.2.3
   3-Phospho-D-glycerate + ATP <=> 3-Phospho-D-glyceroyl phosphate + ADP  (cytoplasm)
   Genes: 857571.5.1001_30.peg

9. Fructose-Bisphosphatase, EC 3.1.3.11
   D-Fructose 1,6-bisphosphate + H2O => D-Fructose 6-phosphate + phosphate  (cytoplasm)
   Genes: 857571.5.405_8.peg

10. beta-D-Glucose 6-phosphate ketol-isomerase, EC 5.3.1.9
   beta-D-glucose 6-phosphate <=> D-Fructose 6-phosphate  (cytoplasm)
   Genes: WP_003673413.1 or EA1_RS07910

11. Glucose-6-Phosphate Isomerase, EC 5.3.1.9
   D-Glucose 6-phosphate <=> D-Fructose 6-phosphate  (cytoplasm)
   Genes: 857571.5.1730_27.peg

12. L-Lactate Dehydrogenase, EC 1.1.1.27
   L-lactate + NAD+ <=> H+ + NADH + Pyruvate  (cytoplasm)
   Genes: EA1_RS03720 or EA1_RS03720

13. phosphoenolpyruvate synthase, EC 2.7.9.2
   ATP + H2O + Pyruvate => AMP + 2 H+ + Phosphoenolpyruvate + phosphate  (cytoplasm)
   Genes: EA1_RS04885 or WP_003659972.1

14. pyruvate dehydrogenase (dihydrolipoamide) reversible, EC 2.3.1.12
   S-Acetyldihydrolipoamide + CoA <=> Acetyl-CoA + dihydrolipoamide  (cytoplasm)
   Genes: EA1_RS04055

15. pyruvate dehydrogenase (dihydrolipoamide dehydrogenase), EC 1.8.1.4
   dihydrolipoamide + NAD+ => H+ + lipoamide + NADH  (cytoplasm)
   Genes: EA1_RS00335 or EA1_RS07215

16. Phosphoenolpyruvate Carboxykinase (GTP), EC 4.1.1.32
   GTP + Oxaloacetate => CO2 + GDP + Phosphoenolpyruvate  (cytoplasm)
   Genes: 857571.5.972_21.peg

17. Phosphofructokinase, EC 2.7.1.11
   ATP + D-Tagatose 6-phosphate => ADP + H+ + D-Tagatose 1,6-biphosphate  (cytoplasm)
   Genes: ispE [WP_003656316.1]

18. Phosphoglycerate Mutase, EC 5.4.2.1, 5.4.2.11, 5.4.2.12
   D-Glycerate 2-phosphate <=> 3-Phospho-D-glycerate  (cytoplasm)
   Genes: 857571.5.1034_34.peg

19. Phosphoglucomutase, EC 5.4.2.2, 5.4.2.5, 5.4.2.8
   D-Glucose 1-phosphate <=> D-Glucose 6-phosphate  (cytoplasm)

20. alpha-D-Glucose 6-phosphate ketol-isomerase, EC 5.3.1.9
   D-Glucose 6-phosphate <=> beta-D-glucose 6-phosphate  (cytoplasm)
   Genes: EA1_RS07910 or WP_003673413.1

21. D-Glyceraldehyde:NAD+ Oxidoreductase Ec:1.2.1.3
   D-Glyceraldehyde + H2O + NAD+ <=> D-glycerate + 2 H+ + NADH  (cytoplasm)
   Genes: WP_003669178.1 or EA1_RS02565 or EA1_RS02570

Genes: EA1_RS02570, EA1_RS02565, WP_003669178.1, WP_003673424.1, EA1_RS08045, 857571.5.1284_3.peg, 857571.5.999_5.peg, 857571.5.405_8.peg, EA1_RS07910, WP_003673413.1, 857571.5.661_11.peg, 857571.5.1184_15.peg, EA1_RS03720, EA1_RS04055, EA1_RS00335, EA1_RS07215, 857571.5.972_21.peg, ispE, 857571.5.1730_27.peg, 857571.5.1001_30.peg, 857571.5.1034_34.peg, EA1_RS04885, WP_003659972.1, 857571.5.1697_45.peg

Subsystem: Glycolysis/gluconeogenesis